Glycerophospholipid metabolism in an organism or community that the file does not name
Subsystem of SRR9222105.asm1 (Gibbons-Lab/2021_microbiome_course_data), a genome-scale metabolic model of an organism or community that the file does not name. It holds 83 reactions and 12 genes.
The model file names no subsystems; reactions are grouped by the subsystem or pathway that their identifiers have in BiGG, VMH, KEGG or MetaCyc, so a group may be only a fragment of its pathway.

reaction | equation | compartment | EC | gene rule | PMID
2-acyl-glycerophospho-ethanolamine acyltransferase (n-C12:0) | 2-Acyl-sn-glycero-3-phosphoethanolamine (n-C12:0) + ATP + Dodecanoate (n-C12:0) -> AMP + Phosphatidylethanolamine (didodecanoyl, n-C12:0) + Diphosphate | cytosol | - | k141_45_57 | -
2-acyl-glycerophospho-ethanolamine acyltransferase (n-C14:0) | 2-Acyl-sn-glycero-3-phosphoethanolamine (n-C14:0) + ATP + Tetradecanoate (n-C14:0) -> AMP + Phosphatidylethanolamine (ditetradecanoyl, n-C14:0) + Diphosphate | cytosol | - | k141_45_57 | -
2-acyl-glycerophospho-ethanolamine acyltransferase (n-C14:1) | 2-Acyl-sn-glycero-3-phosphoethanolamine (n-C14:1) + ATP + Tetradecenoate (n-C14:1) -> AMP + Phosphatidylethanolamine (ditetradec-7-enoyl, n-C14:1) + Diphosphate | cytosol | - | k141_45_57 | -
2-acyl-glycerophospho-ethanolamine acyltransferase (n-C16:0) | 2-Acyl-sn-glycero-3-phosphoethanolamine (n-C16:0) + ATP + Hexadecanoate (n-C16:0) -> AMP + Phosphatidylethanolamine (dihexadecanoyl, n-C16:0) + Diphosphate | cytosol | 2.3.1.40 | k141_45_57 | -
2-acyl-glycerophospho-ethanolamine acyltransferase (n-C16:1) | 2-Acyl-sn-glycero-3-phosphoethanolamine (n-C16:1) + ATP + Hexadecenoate (n-C16:1) -> AMP + Phosphatidylethanolamine (dihexadec-9enoyl, n-C16:1) + Diphosphate | cytosol | - | k141_45_57 | -
2-acyl-glycerophospho-ethanolamine acyltransferase (n-C18:0) | 2-Acyl-sn-glycero-3-phosphoethanolamine (n-C18:0) + ATP + Octadecanoate (n-C18:0) -> AMP + Phosphatidylethanolamine (dioctadecanoyl, n-C18:0) + Diphosphate | cytosol | 2.3.1.40 | k141_45_57 | -
2-acyl-glycerophospho-ethanolamine acyltransferase (n-C18:1) | 2-Acyl-sn-glycero-3-phosphoethanolamine (n-C18:1) + ATP + Octadecenoate (n-C18:1) -> AMP + Phosphatidylethanolamine (dioctadec-11-enoyl, n-C18:1) + Diphosphate | cytosol | - | k141_45_57 | -
2-acyl-glycerophospho-glycerol acyltransferase (n-C16:1) | 2-Acyl-sn-glycero-3-phosphoglycerol (n-C16:1) + ATP + Hexadecenoate (n-C16:1) -> AMP + Phosphatidylglycerol (dihexadec-9-enoyl, n-C16:1) + Diphosphate | cytosol | - | k141_45_57 | -
Aldose reductase (acetol) | Acetol cytosol + H+ + NADH -> (R)-Propane-1,2-diol + NAD+ | cytosol | - | k141_30_243 | -
Cardiolipin synthase (n-C16:0) | 2 Phosphatidylglycerol (dihexadecanoyl, n-C16:0) <-> Cardiolipin (tetrahexadecanoyl, n-C16:0) + Glycerol | cytosol | - | k141_4_155 | -
CLS | CDP-1,2-dihexadecanoylglycerol + Phosphatidylglycerol (dihexadecanoyl, n-C16:0) <-> Cardiolipin (tetrahexadecanoyl, n-C16:0) + CMP + H+ | cytosol | - | - | -
Diacylglycerol kinase (n-C12:0) | 1,2-Diacyl-sn-glycerol (didodecanoyl, n-C12:0) + ATP -> ADP + H+ + 1,2-didodecanoyl-sn-glycerol 3-phosphate | cytosol | - | - | -
CDP-diacylglycerol synthetase (n-C12:0) | CTP + H+ + 1,2-didodecanoyl-sn-glycerol 3-phosphate -> CDP-1,2-didodecanoylglycerol + Diphosphate | cytosol | 2.7.7.41 | k141_30_24 | -
Phosphatidylglycerol synthase (n-C12:0) | CDP-1,2-didodecanoylglycerol + Glycerol 3-phosphate -> CMP + H+ + Phosphatidylglycerophosphate (didodecanoyl, n-C12:0) | cytosol | 2.7.8.5 | k141_30_262 | -
Phosphatidylglycerol phosphate phosphatase (n-C14:0) | H2O + Phosphatidylglycerophosphate (didodecanoyl, n-C12:0) -> Phosphatidylglycerol (didodecanoyl, n-C12:0) + Phosphate | cytosol | 3.1.3.27 | - | -
Diacylglycerol kinase (n-C14:0) | 1,2-Diacyl-sn-glycerol (ditetradecanoyl, n-C14:0) + ATP -> ADP + H+ + 1,2-ditetradecanoyl-sn-glycerol 3-phosphate | cytosol | - | - | -
CDP-diacylglycerol synthetase (n-C14:0) | CTP + H+ + 1,2-ditetradecanoyl-sn-glycerol 3-phosphate -> CDP-1,2-ditetradecanoylglycerol + Diphosphate | cytosol | 2.7.7.41 | k141_30_24 | -
Phosphatidylglycerol synthase (n-C14:0) | CDP-1,2-ditetradecanoylglycerol + Glycerol 3-phosphate -> CMP + H+ + Phosphatidylglycerophosphate (ditetradecanoyl, n-C14:0) | cytosol | - | k141_30_262 | -
Phosphatidylglycerol phosphate phosphatase (n-C14:0) | H2O + Phosphatidylglycerophosphate (ditetradecanoyl, n-C14:0) -> Phosphatidylglycerol (ditetradecanoyl, n-C14:0) + Phosphate | cytosol | - | - | -
Diacylglycerol kinase (n-C14:1) | 1,2-Diacyl-sn-glycerol (ditetradec-7-enoyl, n-C14:1) + ATP -> ADP + H+ + 1,2-ditetradec-7-enoyl-sn-glycerol 3-phosphate | cytosol | - | - | -
CDP-diacylglycerol synthetase (n-C14:1) | CTP + H+ + 1,2-ditetradec-7-enoyl-sn-glycerol 3-phosphate -> CDP-1,2-ditetradec-7-enoylglycerol + Diphosphate | cytosol | 2.7.7.41 | k141_30_24 | -
Phosphatidylglycerol synthase (n-C14:1) | CDP-1,2-ditetradec-7-enoylglycerol + Glycerol 3-phosphate -> CMP + H+ + Phosphatidylglycerophosphate (ditetradec-7-enoyl, n-C14:1) | cytosol | - | k141_30_262 | -
Phosphatidylglycerol phosphate phosphatase (n-C14:1) | H2O + Phosphatidylglycerophosphate (ditetradec-7-enoyl, n-C14:1) -> Phosphatidylglycerol (ditetradec-7-enoyl, n-C14:1) + Phosphate | cytosol | - | - | -
Diacylglycerol kinase (n-C16:0) | 1,2-Diacyl-sn-glycerol (dihexadecanoyl, n-C16:0) + ATP -> ADP + H+ + 1,2-dihexadecanoyl-sn-glycerol 3-phosphate | cytosol | 2.7.1.107 | - | -
CDP-diacylglycerol synthetase (n-C16:0) | CTP + H+ + 1,2-dihexadecanoyl-sn-glycerol 3-phosphate -> CDP-1,2-dihexadecanoylglycerol + Diphosphate | cytosol | 2.7.7.41 | k141_30_24 | -
Phosphatidylglycerol synthase (n-C16:0) | CDP-1,2-dihexadecanoylglycerol + Glycerol 3-phosphate -> CMP + H+ + Phosphatidylglycerophosphate (dihexadecanoyl, n-C16:0) | cytosol | 2.7.8.5 | k141_30_262 or k141_41_31 | -
Diacylglycerol kinase (n-C16:1) | 1,2-Diacyl-sn-glycerol (dihexadec-9-enoyl, n-C16:1) + ATP -> ADP + H+ + 1,2-dihexadec-9-enoyl-sn-glycerol 3-phosphate | cytosol | - | - | -
CDP-diacylglycerol synthetase (n-C16:1) | CTP + H+ + 1,2-dihexadec-9-enoyl-sn-glycerol 3-phosphate -> CDP-1,2-dihexadec-9-enoylglycerol + Diphosphate | cytosol | 2.7.7.41 | k141_30_24 | -
Phosphatidylglycerol synthase (n-C16:1) | CDP-1,2-dihexadec-9-enoylglycerol + Glycerol 3-phosphate -> CMP + H+ + Phosphatidylglycerophosphate (dihexadec-9-enoyl, n-C16:1) | cytosol | 2.7.8.5 | k141_30_262 or k141_41_31 | -
Diacylglycerol kinase (n-C18:0) | 1,2-Diacyl-sn-glycerol (dioctadecanoyl, n-C18:0) + ATP -> ADP + H+ + 1,2-dioctadecanoyl-sn-glycerol 3-phosphate | cytosol | - | - | -
CDP-diacylglycerol synthetase (n-C18:0) | CTP + H+ + 1,2-dioctadecanoyl-sn-glycerol 3-phosphate -> CDP-1,2-dioctadecanoylglycerol + Diphosphate | cytosol | 2.7.7.41 | k141_30_24 | -
Phosphatidylglycerol synthase (n-C18:0) | CDP-1,2-dioctadecanoylglycerol + Glycerol 3-phosphate -> CMP + H+ + Phosphatidylglycerophosphate (dioctadecanoyl, n-C18:0) | cytosol | 2.7.8.5 | k141_30_262 or k141_41_31 | -
Phosphatidylglycerol phosphate phosphatase (n-C18:0) | H2O + Phosphatidylglycerophosphate (dioctadecanoyl, n-C18:0) -> Phosphatidylglycerol (dioctadecanoyl, n-C18:0) + Phosphate | cytosol | 3.1.3.27 | - | -
Diacylglycerol kinase (n-C18:1) | 1,2-Diacyl-sn-glycerol (dioctadec-11-enoyl, n-C18:1) + ATP -> ADP + H+ + 1,2-dioctadec-11-enoyl-sn-glycerol 3-phosphate | cytosol | - | - | -
CDP-diacylglycerol synthetase (n-C18:1) | CTP + H+ + 1,2-dioctadec-11-enoyl-sn-glycerol 3-phosphate -> CDP-1,2-dioctadec-11-enoylglycerol + Diphosphate | cytosol | 2.7.7.41 | k141_30_24 | -
Phosphatidylglycerol synthase (n-C18:1) | CDP-1,2-dioctadec-11-enoylglycerol + Glycerol 3-phosphate -> CMP + H+ + Phosphatidylglycerophosphate (dioctadec-11-enoyl, n-C18:1) | cytosol | 2.7.8.5 | k141_30_262 or k141_41_31 | -
Phosphatidylglycerol phosphate phosphatase (n-C18:1) | H2O + Phosphatidylglycerophosphate (dioctadec-11-enoyl, n-C18:1) -> Phosphatidylglycerol (dioctadec-11-enoyl, n-C18:1) + Phosphate | cytosol | 3.1.3.27 | - | -
Glycerol 3 phosphate dehydrogenase  NAD | Dihydroxyacetone phosphate + H+ + NADH <-> Glycerol 3-phosphate + NAD+ | cytosol | 1.1.1.8, 1.1.1.94 | k141_28_83 or k141_30_129 | -
Glycerol-3-phosphate acyltransferase (C12:0) | Dodecanoyl-ACP (n-C12:0ACP) + Glycerol 3-phosphate -> 1-dodecanoyl-sn-glycerol 3-phosphate + Acyl carrier protein | cytosol | 2.3.1.15 | - | -
1-tetradecanoyl-sn-glycerol 3-phosphate O-acyltransferase (n-C12:0) | 1-dodecanoyl-sn-glycerol 3-phosphate + Dodecanoyl-ACP (n-C12:0ACP) -> Acyl carrier protein + 1,2-didodecanoyl-sn-glycerol 3-phosphate | cytosol | 2.3.1.51 | k141_45_57 | -
Glycerol-3-phosphate acyltransferase (C16:1) | Glycerol 3-phosphate + Cis-hexadec-9-enoyl-[acyl-carrier protein] (n-C16:1) -> 1-hexadec-9-enoyl-sn-glycerol 3-phosphate + Acyl carrier protein | cytosol | 2.3.1.15 | k141_30_205 | -
1-hexadec-7-enoyl-sn-glycerol 3-phosphate O-acyltransferase (n-C16:1) | 1-hexadec-9-enoyl-sn-glycerol 3-phosphate + Cis-hexadec-9-enoyl-[acyl-carrier protein] (n-C16:1) -> Acyl carrier protein + 1,2-dihexadec-9-enoyl-sn-glycerol 3-phosphate | cytosol | 2.3.1.51 | k141_45_57 | -
Phosphatidylglycerol phosphate phosphatase (periplasm, n-C14:0) | H2O + Phosphatidylglycerophosphate (didodecanoyl, n-C12:0) -> Phosphatidylglycerol (didodecanoyl, n-C12:0) + Phosphate | periplasm | 3.1.3.27 | - | -
Cardiolipin synthase (periplasmic, n-C12:0) | 2 Phosphatidylglycerol (didodecanoyl, n-C12:0) <-> Cardiolipin (tetradodecanoyl, n-C12:0) + Glycerol | periplasm | - | k141_4_155 | -
Cardiolipin hydrolase (periplasm, n-C12:0) | Cardiolipin (tetradodecanoyl, n-C12:0) + H2O -> H+ + 1,2-didodecanoyl-sn-glycerol 3-phosphate + Phosphatidylglycerol (didodecanoyl, n-C12:0) | periplasm | - | - | -
Phosphatidate phosphatase (periplasmic, n-C12:0) | H2O + 1,2-didodecanoyl-sn-glycerol 3-phosphate -> 1,2-Diacyl-sn-glycerol (didodecanoyl, n-C12:0) + Phosphate | periplasm | - | - | -
Phospholipase A2 (phosphatidate, n-C12:0) (periplasm) | H2O + 1,2-didodecanoyl-sn-glycerol 3-phosphate -> 1-dodecanoyl-sn-glycerol 3-phosphate + Dodecanoate (n-C12:0) + H+ | periplasm | 3.1.1.4 | - | -
Lysophospholipase L1 (2-acylglycerophosphotidate, n-C12:0) (periplasm) | 1-dodecanoyl-sn-glycerol 3-phosphate + H2O -> Dodecanoate (n-C12:0) + Glycerol 3-phosphate + H+ | periplasm | 3.1.1.5 | - | -
Cardiolipin synthase (periplasmic, n-C14:0) | 2 Phosphatidylglycerol (ditetradecanoyl, n-C14:0) <-> Cardiolipin (tetratetradecanoyl, n-C14:0) + Glycerol | periplasm | - | k141_4_155 | -
Cardiolipin hydrolase (periplasm, n-C14:0) | Cardiolipin (tetratetradecanoyl, n-C14:0) + H2O -> H+ + 1,2-ditetradecanoyl-sn-glycerol 3-phosphate + Phosphatidylglycerol (ditetradecanoyl, n-C14:0) | periplasm | - | - | -
Phosphatidate phosphatase (periplasmic, n-C14:0) | H2O + 1,2-ditetradecanoyl-sn-glycerol 3-phosphate -> 1,2-Diacyl-sn-glycerol (ditetradecanoyl, n-C14:0) + Phosphate | periplasm | - | - | -
Cardiolipin synthase (periplasmic, n-C14:1) | 2 Phosphatidylglycerol (ditetradec-7-enoyl, n-C14:1) <-> Cardiolipin (tetratetradec-7-enoyl, n-C14:1) + Glycerol | periplasm | - | k141_4_155 | -
Cardiolipin hydrolase (periplasm, n-C14:1) | Cardiolipin (tetratetradec-7-enoyl, n-C14:1) + H2O -> H+ + 1,2-ditetradec-7-enoyl-sn-glycerol 3-phosphate + Phosphatidylglycerol (ditetradec-7-enoyl, n-C14:1) | periplasm | - | - | -
Phosphatidate phosphatase (periplasmic, n-C14:1) | H2O + 1,2-ditetradec-7-enoyl-sn-glycerol 3-phosphate -> 1,2-Diacyl-sn-glycerol (ditetradec-7-enoyl, n-C14:1) + Phosphate | periplasm | - | - | -
Cardiolipin synthase (periplasmic, n-C16:0) | 2 Phosphatidylglycerol (dihexadecanoyl, n-C16:0) <-> Cardiolipin (tetrahexadecanoyl, n-C16:0) + Glycerol | periplasm | - | k141_4_155 | -
Cardiolipin hydrolase (periplasm, n-C16:0) | Cardiolipin (tetrahexadecanoyl, n-C16:0) + H2O -> H+ + 1,2-dihexadecanoyl-sn-glycerol 3-phosphate + Phosphatidylglycerol (dihexadecanoyl, n-C16:0) | periplasm | - | - | -
Phosphatidate phosphatase (periplasmic, n-C16:0) | H2O + 1,2-dihexadecanoyl-sn-glycerol 3-phosphate -> 1,2-Diacyl-sn-glycerol (dihexadecanoyl, n-C16:0) + Phosphate | periplasm | 3.1.3.4 | - | -
Cardiolipin synthase (periplasmic, n-C16:1) | 2 Phosphatidylglycerol (dihexadec-9-enoyl, n-C16:1) <-> Cardiolipin (tetrahexadec-9-enoyl, n-C16:1) + Glycerol | periplasm | - | k141_4_155 | -
Cardiolipin hydrolase (periplasm, n-C16:1) | Cardiolipin (tetrahexadec-9-enoyl, n-C16:1) + H2O -> H+ + 1,2-dihexadec-9-enoyl-sn-glycerol 3-phosphate + Phosphatidylglycerol (dihexadec-9-enoyl, n-C16:1) | periplasm | - | - | -
Phosphatidate phosphatase (periplasmic, n-C16:1) | H2O + 1,2-dihexadec-9-enoyl-sn-glycerol 3-phosphate -> 1,2-Diacyl-sn-glycerol (dihexadec-9-enoyl, n-C16:1) + Phosphate | periplasm | - | - | -
Phospholipase A2 (phosphatidate, n-C16:1) (periplasm) | H2O + 1,2-dihexadec-9-enoyl-sn-glycerol 3-phosphate -> 1-hexadec-9-enoyl-sn-glycerol 3-phosphate + H+ + Hexadecenoate (n-C16:1) | periplasm | - | - | -
Lysophospholipase L1 (2-acylglycerophosphotidate, n-C16:1) (periplasm) | 1-hexadec-9-enoyl-sn-glycerol 3-phosphate + H2O -> Glycerol 3-phosphate + H+ + Hexadecenoate (n-C16:1) | periplasm | - | - | -
Phospholipase A1 (phosphatidylglycerol, n-C16:1) (periplasm) | H2O + Phosphatidylglycerol (dihexadec-9-enoyl, n-C16:1) -> 2-Acyl-sn-glycero-3-phosphoglycerol (n-C16:1) + H+ + Hexadecenoate (n-C16:1) | periplasm | - | - | -
Cardiolipin synthase (periplasmic, n-C18:0) | 2 Phosphatidylglycerol (dioctadecanoyl, n-C18:0) <-> Cardiolipin (tetraoctadecanoyl, n-C18:0) + Glycerol | periplasm | - | k141_4_155 | -
Cardiolipin hydrolase (periplasm, n-C18:0) | Cardiolipin (tetraoctadecanoyl, n-C18:0) + H2O -> H+ + 1,2-dioctadecanoyl-sn-glycerol 3-phosphate + Phosphatidylglycerol (dioctadecanoyl, n-C18:0) | periplasm | - | - | -
Phosphatidate phosphatase (periplasmic, n-C18:0) | H2O + 1,2-dioctadecanoyl-sn-glycerol 3-phosphate -> 1,2-Diacyl-sn-glycerol (dioctadecanoyl, n-C18:0) + Phosphate | periplasm | - | - | -
Cardiolipin synthase (periplasmic, n-C18:1) | 2 Phosphatidylglycerol (dioctadec-11-enoyl, n-C18:1) <-> Cardiolipin (tetraoctadec-11-enoyl, n-C18:1) + Glycerol | periplasm | - | k141_4_155 | -
Cardiolipin hydrolase (periplasm, n-C18:1) | Cardiolipin (tetraoctadec-11-enoyl, n-C18:1) + H2O -> H+ + 1,2-dioctadec-11-enoyl-sn-glycerol 3-phosphate + Phosphatidylglycerol (dioctadec-11-enoyl, n-C18:1) | periplasm | - | - | -
Phosphatidate phosphatase (periplasmic, n-C18:1) | H2O + 1,2-dioctadec-11-enoyl-sn-glycerol 3-phosphate -> 1,2-Diacyl-sn-glycerol (dioctadec-11-enoyl, n-C18:1) + Phosphate | periplasm | - | - | -
Phosphatidylglycerol phosphate phosphatase (periplasm, n-C14:0) | H2O + Phosphatidylglycerophosphate (ditetradecanoyl, n-C14:0) -> Phosphatidylglycerol (ditetradecanoyl, n-C14:0) + Phosphate | periplasm | - | - | -
Phosphatidylglycerol phosphate phosphatase (periplasm, n-C14:1) | H2O + Phosphatidylglycerophosphate (ditetradec-7-enoyl, n-C14:1) -> Phosphatidylglycerol (ditetradec-7-enoyl, n-C14:1) + Phosphate | periplasm | - | - | -
Phosphatidylglycerol phosphate phosphatase (periplasm, n-C16:0) | H2O + Phosphatidylglycerophosphate (dihexadecanoyl, n-C16:0) -> Phosphatidylglycerol (dihexadecanoyl, n-C16:0) + Phosphate | periplasm | 3.1.3.27 | - | -
Phosphatidylglycerol phosphate phosphatase (periplasm, n-C16:1) | H2O + Phosphatidylglycerophosphate (dihexadec-9-enoyl, n-C16:1) -> Phosphatidylglycerol (dihexadec-9-enoyl, n-C16:1) + Phosphate | periplasm | 3.1.3.27 | - | -
Phosphatidylglycerol phosphate phosphatase (periplasm, n-C18:0) | H2O + Phosphatidylglycerophosphate (dioctadecanoyl, n-C18:0) -> Phosphatidylglycerol (dioctadecanoyl, n-C18:0) + Phosphate | periplasm | 3.1.3.27 | - | -
Phosphatidylglycerol phosphate phosphatase (periplasm, n-C18:1) | H2O + Phosphatidylglycerophosphate (dioctadec-11-enoyl, n-C18:1) -> Phosphatidylglycerol (dioctadec-11-enoyl, n-C18:1) + Phosphate | periplasm | 3.1.3.27 | - | -
Phospholipase A1 (phosphatidylethanolamine, n-C12:0) (periplasm) | H2O + Phosphatidylethanolamine (didodecanoyl, n-C12:0) -> 2-Acyl-sn-glycero-3-phosphoethanolamine (n-C12:0) + Dodecanoate (n-C12:0) + H+ | periplasm | - | - | -
Phospholipase A1 (phosphatidylethanolamine, n-C14:0) (periplasm) | H2O + Phosphatidylethanolamine (ditetradecanoyl, n-C14:0) -> 2-Acyl-sn-glycero-3-phosphoethanolamine (n-C14:0) + H+ + Tetradecanoate (n-C14:0) | periplasm | - | - | -
Phospholipase A1 (phosphatidylethanolamine, n-C14:1) (periplasm) | H2O + Phosphatidylethanolamine (ditetradec-7-enoyl, n-C14:1) -> 2-Acyl-sn-glycero-3-phosphoethanolamine (n-C14:1) + H+ + Tetradecenoate (n-C14:1) | periplasm | - | - | -
Phospholipase A1 (phosphatidylethanolamine, n-C16:0) (periplasm) | H2O + Phosphatidylethanolamine (dihexadecanoyl, n-C16:0) -> 2-Acyl-sn-glycero-3-phosphoethanolamine (n-C16:0) + H+ + Hexadecanoate (n-C16:0) | periplasm | 3.1.1.32 | - | -
Phospholipase A1 (phosphatidylethanolamine, n-C16:1) (periplasm) | H2O + Phosphatidylethanolamine (dihexadec-9enoyl, n-C16:1) -> 2-Acyl-sn-glycero-3-phosphoethanolamine (n-C16:1) + H+ + Hexadecenoate (n-C16:1) | periplasm | - | - | -
Phospholipase A1 (phosphatidylethanolamine, n-C18:0) (periplasm) | H2O + Phosphatidylethanolamine (dioctadecanoyl, n-C18:0) -> 2-Acyl-sn-glycero-3-phosphoethanolamine (n-C18:0) + H+ + Octadecanoate (n-C18:0) | periplasm | 3.1.1.32 | - | -
Phospholipase A1 (phosphatidylethanolamine, n-C18:1) (periplasm) | H2O + Phosphatidylethanolamine (dioctadec-11-enoyl, n-C18:1) -> 2-Acyl-sn-glycero-3-phosphoethanolamine (n-C18:1) + H+ + Octadecenoate (n-C18:1) | periplasm | - | - | -
Sulfite reductase | 5 H+ + 3 NADH + Sulfite -> 3 H2O + Hydrogen sulfide + 3 NAD+ | cytosol | - | k141_4_46 and k141_4_47 and k141_4_48 | -

Genes: k141_45_57, k141_30_243, k141_4_155, k141_30_24, k141_30_205, k141_28_83, k141_30_129, k141_30_262, k141_41_31, k141_4_46, k141_4_47, k141_4_48